NparisiiERTm1 (maureencarey/paradigm): tRNA charging
Organism: an organism or community that the file does not name
19 reactions and 20 genes.
The model file names no subsystems; reactions are grouped by the subsystem or pathway that their identifiers have in BiGG, VMH, KEGG or MetaCyc, so a group may be only a fragment of its pathway.

1. Alanyl-tRNA synthetase (ALATRS), EC 6.1.1.7
   L-Alanine + ATP + TRNA(Ala) => L-Alanyl-tRNA(Ala) + AMP + Diphosphate  (cytosol)
   Genes: NEPG_00347-t26_1-p1

2. Arginyl-tRNA synthetase (ARGTRS), EC 6.1.1.19
   L-Arginine + ATP + TRNA(Arg) => AMP + L-Arginyl-tRNA(Arg) + Diphosphate  (cytosol)
   Genes: NEPG_00949-t26_1-p1

3. Aspartyl-tRNA synthetase (ASPTRS), EC 6.1.1.23, 6.1.1.12
   L-Aspartate + ATP + TRNA(Asp) => AMP + L-Aspartyl-tRNA(Asp) + Diphosphate  (cytosol)
   Genes: NEPG_00502-t26_1-p1

4. Lysyl-tRNA synthetase (LYSTRS), EC 6.1.1.6
   ATP + L-Lysine + TRNA(Lys) => AMP + L-Lysine-tRNA (Lys) + Diphosphate  (cytosol)
   Genes: NEPG_02222-t26_1-p1

5. Valyl-tRNA synthetase (VALTRS), EC 6.1.1.9
   ATP + TRNA(Val) + L-Valine => AMP + Diphosphate + L-Valyl-tRNA(Val)  (cytosol)
   Genes: NEPG_00863-t26_1-p1

6. Phenylalanyl-tRNA synthetase (PHETRS), EC 6.1.1.20
   ATP + L-Phenylalanine + TRNA(Phe) => AMP + L-Phenylalanyl-tRNA(Phe) + Diphosphate  (cytosol)
   Genes: (NEPG_01074-t26_1-p1 and NEPG_01598-t26_1-p1) or NEPG_01074-t26_1-p1

7. Cysteinyl-tRNA synthetase (CYSTRS), EC 6.1.1.15, 6.1.1.16
   ATP + L-Cysteine + TRNA(Cys) => AMP + L-Cysteinyl-tRNA(Cys) + Diphosphate  (cytosol)
   Genes: NEPG_02489-t26_1-p1

8. Methionyl-tRNA synthetase (METTRS), EC 6.1.1.10
   ATP + L-Methionine + TRNA(Met) => AMP + L-Methionyl-tRNA (Met) + Diphosphate  (cytosol)
   Genes: NEPG_01118-t26_1-p1

9. Threonyl-tRNA synthetase (THRTRS), EC 6.1.1.3
   ATP + L-Threonine + TRNA(Thr) => AMP + Diphosphate + L-Threonyl-tRNA(Thr)  (cytosol)
   Genes: NEPG_00410-t26_1-p1 or NEPG_01430-t26_1-p1

10. Tryptophanyl-tRNA synthetase (TRPTRS), EC 6.1.1.2
   ATP + TRNA(Trp) + L-Tryptophan => AMP + Diphosphate + L-Tryptophanyl-tRNA(Trp)  (cytosol)
   Genes: NEPG_00984-t26_1-p1

11. Asparaginyl-tRNA synthetase (ASNTRS), EC 6.1.1.22
   L-Asparagine + ATP + TRNA Asn C10H17O10PR2 => AMP + L-Asparaginyl-tRNA(Asn) + Diphosphate  (cytosol)
   Genes: NEPG_00049-t26_1-p1

12. Glutaminyl-tRNA synthetase (GLNTRS), EC 6.1.1.18
   ATP + L-Glutamine + TRNA(Gln) => AMP + L-Glutaminyl-tRNA(Gln) + Diphosphate  (cytosol)
   Genes: NEPG_00437-t26_1-p1 or NEPG_01072-t26_1-p1

13. Glycyl-tRNA synthetase (GLYTRS), EC 6.1.1.14
   ATP + Glycine + TRNA(Gly) => AMP + Glycyl-tRNA(Gly) + Diphosphate  (cytosol)
   Genes: NEPG_00612-t26_1-p1

14. Histidyl-tRNA synthetase (HISTRS), EC 6.1.1.21
   ATP + L-Histidine + TRNA(His) => AMP + L-Histidyl-tRNA(His) + Diphosphate  (cytosol)
   Genes: NEPG_01447-t26_1-p1

15. Isoleucyl-tRNA synthetase (ILETRS), EC 6.1.1.5
   ATP + L-Isoleucine + TRNA(Ile) => AMP + L-Isoleucyl-tRNA(Ile) + Diphosphate  (cytosol)
   Genes: NEPG_02547-t26_1-p1

16. Prolyl-tRNA synthetase (PROTRS), EC 6.1.1.15
   ATP + L-Proline + TRNA(Pro) => AMP + Diphosphate + L-Prolyl-tRNA(Pro)  (cytosol)
   Genes: NEPG_00410-t26_1-p1

17. Seryl-tRNA synthetase (SERTRS), EC 6.1.1.11
   ATP + L-Serine + TRNA(Ser) => AMP + Diphosphate + L-Seryl-tRNA(Ser)  (cytosol)
   Genes: NEPG_02356-t26_1-p1

18. Tyrosyl-tRNA synthetase (TYRTRS), EC 6.1.1.1
   ATP + TRNA(Tyr) + L-Tyrosine => AMP + Diphosphate + L-Tyrosyl-tRNA(Tyr)  (cytosol)
   Genes: NEPG_00472-t26_1-p1

19. Seryl-tRNA synthetase (selenocystein) (SERTRS2), EC 6.1.1.11
   ATP + L-Serine + TRNA(SeCys) => AMP + Diphosphate + L-Seryl-tRNA(Sec)  (cytosol)

Genes: NEPG_00347-t26_1-p1, NEPG_00949-t26_1-p1, NEPG_00502-t26_1-p1, NEPG_02222-t26_1-p1, NEPG_00863-t26_1-p1, NEPG_01074-t26_1-p1, NEPG_01598-t26_1-p1, NEPG_02489-t26_1-p1, NEPG_01118-t26_1-p1, NEPG_00410-t26_1-p1, NEPG_01430-t26_1-p1, NEPG_00984-t26_1-p1, NEPG_00049-t26_1-p1, NEPG_00437-t26_1-p1, NEPG_01072-t26_1-p1, NEPG_00612-t26_1-p1, NEPG_01447-t26_1-p1, NEPG_02547-t26_1-p1, NEPG_02356-t26_1-p1, NEPG_00472-t26_1-p1